Pathway: Biosynthesis of nucleotide sugars - Noviluteimonas caseinilytica
KEGG pathway lcas01250
Organism: Noviluteimonas caseinilytica (Prokaryotes > Bacteria > other Gammaproteobacteria > Noviluteimonas)
Derived from the reference map by orthology, which does not show that the pathway is active here.
Class: Pathway map

UDP-MurNAc biosynthesis, Fru-6P => UDP-MurNAc (module M00995, complete in this genome):
(1) D-Fructose 6-phosphate => D-Glucosamine 6-phosphate. L-Glutamine + D-Fructose 6-phosphate <=> L-Glutamate + D-Glucosamine 6-phosphate (R00768, EC 2.6.1.16). Catalysed by glutamine---fructose-6-phosphate transaminase (isomerizing): glmS (LYSCAS_15980).
(2) D-Glucosamine 6-phosphate => alpha-D-Glucosamine 1-phosphate. alpha-D-Glucosamine 1-phosphate <=> D-Glucosamine 6-phosphate (R02060, EC 5.4.2.10). Catalysed by phosphoglucosamine mutase: glmM (LYSCAS_24260).
(3) alpha-D-Glucosamine 1-phosphate => N-Acetyl-alpha-D-glucosamine 1-phosphate. Acetyl-CoA + alpha-D-Glucosamine 1-phosphate <=> CoA + N-Acetyl-alpha-D-glucosamine 1-phosphate (R05332, EC 2.3.1.157). Catalysed by bifunctional UDP-N-acetylglucosamine pyrophosphorylase / glucosamine-1-phosphate N-acetyltransferase: glmU (LYSCAS_15910).
(4) N-Acetyl-alpha-D-glucosamine 1-phosphate => UDP-N-acetyl-alpha-D-glucosamine. UTP + N-Acetyl-alpha-D-glucosamine 1-phosphate <=> Diphosphate + UDP-N-acetyl-alpha-D-glucosamine (R00416, EC 2.7.7.23). Catalysed by bifunctional UDP-N-acetylglucosamine pyrophosphorylase / glucosamine-1-phosphate N-acetyltransferase: glmU.
(5) UDP-N-acetyl-alpha-D-glucosamine => UDP-N-acetyl-3-(1-carboxyvinyl)-D-glucosamine. Phosphoenolpyruvate + UDP-N-acetyl-alpha-D-glucosamine <=> UDP-N-acetyl-3-(1-carboxyvinyl)-D-glucosamine + Orthophosphate (R00660, EC 2.5.1.7). Catalysed by UDP-N-acetylglucosamine 1-carboxyvinyltransferase: murA (LYSCAS_18640).
(6) UDP-N-acetyl-3-(1-carboxyvinyl)-D-glucosamine => UDP-N-acetylmuramate. UDP-N-acetylmuramate + NAD+ <=> UDP-N-acetyl-3-(1-carboxyvinyl)-D-glucosamine + NADH + H+ (R03191, EC 1.3.1.98). Catalysed by UDP-N-acetylmuramate dehydrogenase: murB (LYSCAS_23750). Alternatively: UDP-N-acetylmuramate + NADP+ <=> UDP-N-acetyl-3-(1-carboxyvinyl)-D-glucosamine + NADPH + H+ (R03192, EC 1.3.1.98). Catalysed by UDP-N-acetylmuramate dehydrogenase: murB.

CMP-KDO biosynthesis, ribulose-5P => CMP-KDO (module M00063, complete in this genome):
(1) D-Ribulose 5-phosphate => D-Arabinose 5-phosphate. D-Arabinose 5-phosphate <=> D-Ribulose 5-phosphate (R01530, EC 5.3.1.13). Catalysed by arabinose-5-phosphate isomerase: kpsF (LYSCAS_18620).
(2) D-Arabinose 5-phosphate => 3-Deoxy-D-manno-octulosonate 8-phosphate. 3-Deoxy-D-manno-octulosonate 8-phosphate + Orthophosphate <=> Phosphoenolpyruvate + D-Arabinose 5-phosphate + H2O (R03254, EC 2.5.1.55). Catalysed by 2-dehydro-3-deoxyphosphooctonate aldolase (KDO 8-P synthase): kdsA (LYSCAS_03760).
(3) 3-Deoxy-D-manno-octulosonate 8-phosphate => 3-Deoxy-D-manno-octulosonate. 3-Deoxy-D-manno-octulosonate 8-phosphate + H2O <=> 3-Deoxy-D-manno-octulosonate + Orthophosphate (R03350, EC 3.1.3.45). Catalysed by 3-deoxy-D-manno-octulosonate 8-phosphate phosphatase (KDO 8-P phosphatase): LYSCAS_18610.
(4) 3-Deoxy-D-manno-octulosonate => CMP-3-deoxy-D-manno-octulosonate. CTP + 3-Deoxy-D-manno-octulosonate <=> Diphosphate + CMP-3-deoxy-D-manno-octulosonate (R03351, EC 2.7.7.38). Catalysed by 3-deoxy-manno-octulosonate cytidylyltransferase (CMP-KDO synthetase): kdsB (LYSCAS_25340).

dTDP-L-Rha biosynthesis, Glc-1P => dTDP-L-Rha (module M00793, complete in this genome):
(1) D-Glucose 1-phosphate => dTDP-glucose. dTTP + D-Glucose 1-phosphate <=> Diphosphate + dTDP-glucose (R02328, EC 2.7.7.24). Catalysed by glucose-1-phosphate thymidylyltransferase: rmlA (LYSCAS_19140).
(2) dTDP-glucose => dTDP-4-oxo-6-deoxy-D-glucose. dTDP-glucose <=> dTDP-4-oxo-6-deoxy-D-glucose + H2O (R06513, EC 4.2.1.46). Catalysed by dTDP-glucose 4,6-dehydratase: rfbB (LYSCAS_19130).
(3) dTDP-4-oxo-6-deoxy-D-glucose <=> dTDP-4-dehydro-beta-L-rhamnose (R06514, EC 5.1.3.13). Catalysed by dTDP-4-dehydrorhamnose 3,5-epimerase: rmlC (LYSCAS_19150).
(4) dTDP-4-dehydro-beta-L-rhamnose => dTDP-L-rhamnose. dTDP-L-rhamnose + NADP+ <=> dTDP-4-dehydro-beta-L-rhamnose + NADPH + H+ (R02777, EC 1.1.1.133). Catalysed by dTDP-4-dehydrorhamnose reductase: rmlD (LYSCAS_19160).

GDP-DDmanHep biosynthesis, sedoheptulose-7P => GDP-DDmanHep (module M01028, complete in this genome):
(1) Sedoheptulose 7-phosphate <=> D-glycero-alpha-D-manno-Heptose 7-phosphate (R09769, EC 5.3.1.28). Catalysed by D-sedoheptulose 7-phosphate isomerase: gmhA (LYSCAS_08790).
(2) D-glycero-alpha-D-manno-Heptose 7-phosphate => D-glycero-alpha-D-manno-Heptose 1,7-bisphosphate. D-glycero-alpha-D-manno-Heptose 7-phosphate + ATP <=> D-glycero-alpha-D-manno-Heptose 1,7-bisphosphate + ADP (R09770, EC 2.7.1.168). Catalysed by D-glycero-alpha-D-manno-heptose-7-phosphate kinase: LYSCAS_08800.
(3) D-glycero-alpha-D-manno-Heptose 1,7-bisphosphate => D-glycero-alpha-D-manno-Heptose 1-phosphate. D-glycero-alpha-D-manno-Heptose 1,7-bisphosphate + H2O <=> D-glycero-alpha-D-manno-Heptose 1-phosphate + Orthophosphate (R09771, EC 3.1.3.83). Catalysed by D-glycero-D-manno-heptose 1,7-bisphosphate phosphatase: LYSCAS_08770.
(4) D-glycero-alpha-D-manno-Heptose 1-phosphate => GDP-D-glycero-alpha-D-manno-heptose. D-glycero-alpha-D-manno-Heptose 1-phosphate + GTP <=> GDP-D-glycero-alpha-D-manno-heptose + Diphosphate (R09772, EC 2.7.7.71). Catalysed by D-glycero-alpha-D-manno-heptose 1-phosphate guanylyltransferase: hddC (LYSCAS_08780).

UDP-MurNAc biosynthesis, anhMurNAc => UDP-MurNAc (module M00996, complete in this genome):
(1) 1,6-Anhydro-N-acetyl-beta-muramate => N-Acetylmuramic acid 6-phosphate. ATP + 1,6-Anhydro-N-acetyl-beta-muramate + H2O <=> ADP + N-Acetylmuramic acid 6-phosphate (R12755, EC 2.7.1.170). Catalysed by anhydro-N-acetylmuramic acid kinase: anmK (LYSCAS_14080).
(2) N-Acetylmuramic acid 6-phosphate => N-Acetylmuramate. N-Acetylmuramic acid 6-phosphate + H2O <=> N-Acetylmuramate + Orthophosphate (R11785, EC 3.1.3.105). Catalysed by N-acetyl-D-muramate 6-phosphate phosphatase: gph (LYSCAS_01370).
(3) N-Acetylmuramate => N-Acetylmuramic acid alpha-1-phosphate. N-Acetylmuramate + ATP <=> N-Acetylmuramic acid alpha-1-phosphate + ADP (R11024, EC 2.7.1.221). Catalysed by N-acetylmuramate 1-kinase: LYSCAS_18730.
(4) N-Acetylmuramic acid alpha-1-phosphate => UDP-N-acetylmuramate. N-Acetylmuramic acid alpha-1-phosphate + UTP <=> UDP-N-acetylmuramate + Diphosphate (R11025, EC 2.7.7.99). Catalysed by N-acetyl-alpha-D-muramate 1-phosphate uridylyltransferase: glgC (LYSCAS_18720).

UDP-Glc biosynthesis, Glc => UDP-Glc (module M00549, complete in this genome):
(1) alpha-D-Glucose => alpha-D-Glucose 6-phosphate. ATP + alpha-D-Glucose <=> ADP + alpha-D-Glucose 6-phosphate (R01786, EC 2.7.1.2). Catalysed by glucokinase: glk (LYSCAS_22830).
(2) alpha-D-Glucose 6-phosphate => D-Glucose 1-phosphate. D-Glucose 1-phosphate <=> alpha-D-Glucose 6-phosphate (R00959, EC 5.4.2.2). Catalysed by phosphomannomutase / phosphoglucomutase: LYSCAS_14020.
(3) D-Glucose 1-phosphate => UDP-glucose. UTP + D-Glucose 1-phosphate <=> Diphosphate + UDP-glucose (R00289, EC 2.7.7.9). Catalysed by UTP--glucose-1-phosphate uridylyltransferase: galU (LYSCAS_28020).

GDP-Man biosynthesis, Fru-6P => GDP-Man (module M01000, complete in this genome):
(1) D-Fructose 6-phosphate <=> D-Mannose 6-phosphate. D-Mannose 6-phosphate <=> D-Fructose 6-phosphate (R00772, EC 5.3.1.8). Catalysed by mannose-1-phosphate guanylyltransferase / mannose-6-phosphate isomerase: xanB (LYSCAS_08670).
(2) D-Mannose 6-phosphate <=> D-Mannose 1-phosphate (R01818, EC 5.4.2.8). Catalysed by phosphomannomutase / phosphoglucomutase: LYSCAS_14020.
(3) D-Mannose 1-phosphate => GDP-mannose. GTP + D-Mannose 1-phosphate <=> Diphosphate + GDP-mannose (R00885, EC 2.7.7.13). Catalysed by mannose-1-phosphate guanylyltransferase / mannose-6-phosphate isomerase: xanB.

GDP-L-Fuc biosynthesis, GDP-Man => GDP-L-Fuc (module M01016, complete in this genome):
(1) GDP-mannose => GDP-4-dehydro-6-deoxy-D-mannose. GDP-mannose <=> GDP-4-dehydro-6-deoxy-D-mannose + H2O (R00888, EC 4.2.1.47). Catalysed by GDPmannose 4,6-dehydratase: gmd (LYSCAS_07680).
(2) GDP-4-dehydro-6-deoxy-D-mannose => GDP-L-fucose. GDP-L-fucose + NADP+ <=> GDP-4-dehydro-6-deoxy-D-mannose + NADPH + H+ (R05692, EC 1.1.1.271). Catalysed by GDP-L-fucose synthase: wcaG (LYSCAS_07690).

UDP-GlcA/GalA biosynthesis, UDP-Glc => UDP-GlcA => UDP-GalA (module M00999, complete in this genome):
(1) UDP-glucose => UDP-glucuronate. UDP-glucose + H2O + 2 NAD+ <=> UDP-glucuronate + 2 NADH + 2 H+ (R00286, EC 1.1.1.22). Catalysed by UDPglucose 6-dehydrogenase: ugd (LYSCAS_30250).
(2) UDP-glucuronate <=> UDP-D-galacturonate (R01385, EC 5.1.3.6). Catalysed by UDP-glucuronate 4-epimerase: wbnF (LYSCAS_11830).

UDP-GalNAcA biosynthesis, UDP-GlcNAc => UDP-GalNAcA (module M01036, partly present):
(1) UDP-N-acetyl-alpha-D-glucosamine => UDP-N-acetyl-2-amino-2-deoxy-D-glucuronate. UDP-N-acetyl-alpha-D-glucosamine + 2 NAD+ + H2O <=> UDP-N-acetyl-2-amino-2-deoxy-D-glucuronate + 2 NADH + 2 H+ (R00421, EC 1.1.1.136). Catalysed by UDP-N-acetyl-D-glucosamine/UDP-N-acetyl-D-galactosamine dehydrogenase: wbpA (LYSCAS_25730).
(2) UDP-N-acetyl-2-amino-2-deoxy-D-glucuronate <=> UDP-N-acetyl-D-galactosaminuronic acid. Reaction R08706. No gene is listed for this step.
(3) From the substrate of step 1: UDP-N-acetyl-alpha-D-glucosamine <=> UDP-N-acetyl-D-galactosamine. Reaction R00418. No gene is listed for this step.
(4) UDP-N-acetyl-D-galactosamine => UDP-N-acetyl-D-galactosaminuronic acid. UDP-N-acetyl-D-galactosamine + 2 NAD+ + H2O <=> UDP-N-acetyl-D-galactosaminuronic acid + 2 NADH + 2 H+ (R06894, EC 1.1.1.-). Catalysed by UDP-N-acetyl-D-glucosamine/UDP-N-acetyl-D-galactosamine dehydrogenase: wbpA.

Further reactions:
- Sedoheptulose 7-phosphate <=> D-glycero-beta-D-manno-Heptose 7-phosphate (R05645, EC 5.3.1.28). Catalysed by D-sedoheptulose 7-phosphate isomerase: gmhA.
- D-glycero-beta-D-manno-Heptose 1,7-bisphosphate => D-glycero-beta-D-manno-Heptose 1-phosphate. D-glycero-beta-D-manno-Heptose 1,7-bisphosphate + H2O <=> D-glycero-beta-D-manno-Heptose 1-phosphate + Orthophosphate (R05647, EC 3.1.3.82). Catalysed by D-glycero-D-manno-heptose 1,7-bisphosphate phosphatase: LYSCAS_08770.
- UDP-glucose <=> UDP-alpha-D-galactose (R00291, EC 5.1.3.2). Catalysed by UDP-glucose 4-epimerase: galE (LYSCAS_06580).
- alpha-D-Glucose 6-phosphate <=> D-Fructose 6-phosphate (R13199, EC 5.3.1.9). Catalysed by glucose-6-phosphate isomerase: pgi (LYSCAS_23910).
- N-Acetyl-D-glucosamine => N-Acetyl-alpha-D-glucosamine 1-phosphate. N-Acetyl-D-glucosamine + ATP <=> N-Acetyl-alpha-D-glucosamine 1-phosphate + ADP (R08968, EC 2.7.1.162, 2.7.1.-). Catalysed by N-acetylmuramate 1-kinase: LYSCAS_18730.

Modules complete in this genome:
- CMP-KDO biosynthesis, ribulose-5P => CMP-KDO (M00063)
- UDP-Glc biosynthesis, Glc => UDP-Glc (M00549)
- dTDP-L-Rha biosynthesis, Glc-1P => dTDP-L-Rha (M00793)
- UDP-GlcNAc biosynthesis, prokaryotes, Fru-6P => UDP-GlcNAc (M00909)
- UDP-MurNAc biosynthesis, Fru-6P => UDP-MurNAc (M00995)
- GDP-L-Fuc biosynthesis, GDP-Man => GDP-L-Fuc (M01016)
- GDP-DDmanHep biosynthesis, sedoheptulose-7P => GDP-DDmanHep (M01028)
- UDP-GlcA/GalA biosynthesis, UDP-Glc => UDP-GlcA => UDP-GalA (M00999)
- UDP-MurNAc biosynthesis, anhMurNAc => UDP-MurNAc (M00996)
- GDP-Man biosynthesis, Fru-6P => GDP-Man (M01000)
